One subsystem of RA11 (SystemsBioinformatics/pub-data), a genome-scale metabolic model of Pseudomonas putida KT2440: 3 reactions and 2 genes.

1. 1-methylxanthine demethylase, EC 1.14.13.178
   1-methylxanthine + NADH-P-OR-NOP + oxygen + H+ -> formaldehyde + NAD(P)+ + H2O + xanthine  (system)
   Genes: PP_3212
   Evidence: PMID 22328667

2. xanthine dehydrogenase;xanthine:NAD+ oxidoreductase, EC 1.17.1.4
   NAD+ + H2O + xanthine <-> NADH + H+ + urate  (system)
   Genes: PP_4234

3. theophylline N1-demethylase, EC 1.14.13.178
   theophylline + NADH-P-OR-NOP + oxygen + H+ -> 3-methylxanthine + formaldehyde + NAD(P)+ + H2O  (system)
   Genes: PP_3212
   Evidence: PMID 22328667

Genes: PP_4234, PP_3212

Subsystem: theophylline degradation